Valine, leucine, and isoleucine metabolism in Escherichia coli EC4448
Subsystem of AGORA2 Escherichia coli EC4448, a genome-scale metabolic model of Escherichia coli EC4448, version 2.01. It holds 32 reactions and 35 genes.

- 2 isobutyryl-CoA(4-) + O2 → 2 2-Methylprop-2-enoyl-CoA + 2 H2O in the cytosol. acyl-CoA dehydrogenase (Isobutiryl-CoA) (EC 1.3.8.1), encoded by ECEC4448_RS02050. MetaNetX MNXR428.
- L-leucine ⇌ (3R)-beta-Leucine in the cytosol. (2S)-alpha-Leucine 2,3-aminomutase, encoded by ECEC4448_RS16790.
- (R)-2,3-Dihydroxy-3-methylbutanoate → 3-methyl-2-oxobutanoate + H2O in the cytosol. dihydroxy-acid dehydratase (2,3-dihydroxy-3-methylbutanoate) (EC 4.2.1.9), encoded by 1005534.3.4676.peg. MetaNetX MNXR68691.
- 3-Carboxy-3-hydroxy-4-methylpentanoate + CoA + H+ ⇌ 3-methyl-2-oxobutanoate + Acetyl-CoA + H2O in the cytosol. 3-methyl-2-oxobutanoate synthase (EC 2.3.3.13, 4.1.3.12), encoded by 1005534.3.210.peg. MetaNetX MNXR3135.
- 2-Oxoglutarate + L-valine ⇌ 3-methyl-2-oxobutanoate + L-glutamate in the cytosol. Valine Transaminase (EC 2.6.1.42, 2.6.1.6), encoded by 1005534.3.4675_18.peg. KEGG R01214; MetaNetX MNXR96230.
- Pyruvate + L-valine ⇌ 3-methyl-2-oxobutanoate + L-alanine in the cytosol. Valine-pyruvate aminotransferase, reversible (EC 2.6.1.66), encoded by 1005534.3.4444.peg. MetaNetX MNXR5342.
- 2-Oxoglutarate + L-isoleucine ⇌ 3-methyl-2-oxopentanoate + L-glutamate in the cytosol. Isoleucine Transaminase (EC 2.6.1.42), encoded by 1005534.3.4675_18.peg. Rhea 24804; KEGG R02199; MetaNetX MNXR96228.
- 3-methyl-2-oxopentanoate + CoA + NAD+ → 2-methylbutanoyl-CoA(4-) + CO2 + NADH in the cytosol. 2-oxoisovalerate dehydrogenase (acylating; 3-methyl-2-oxopentanoate) (EC 1.2.1.25), no gene assigned. MetaNetX MNXR79602.
- 2 2-methylbutanoyl-CoA(4-) + O2 → 2 2-methylcrotonoyl-CoA(4-) + 2 H2O in the cytosol. (S)-2-methylbutanoyl-CoA:oxygen 2,3-oxidoreductase (EC 1.3.8.1), encoded by ECEC4448_RS02050. MetaNetX MNXR79601.
- 2-Oxoglutarate + L-leucine ⇌ 4-methyl-2-oxopentanoate + L-glutamate in the cytosol. Leucine Transaminase (EC 2.6.1.42, 2.6.1.6, 2.6.1.67), encoded by 1005534.3.4675_18.peg. Rhea 18324; KEGG R01090; MetaNetX MNXR96229.
- 4-methyl-2-oxopentanoate + CoA + NAD+ ⇌ CO2 + Isovaleryl-CoA + NADH in the cytosol. 2-oxoisovalerate dehydrogenase (acylating; 4-methyl-2-oxopentaoate) (EC 1.2.1.25), no gene assigned. MetaNetX MNXR3955.
- 3-hydroxy-2-methylpropanoate + NAD+ → 2-methyl-3-oxopropanoate + H+ + NADH in the cytosol. 3 hydroxyisobutyrate dehydrogenase (EC 1.1.1.31), encoded by ECEC4448_RS17160 or ECEC4448_RS25810. MetaNetX MNXR2960.
- D-erythro-3-Methylmalate + NAD+ → 2-Oxobutanoate + CO2 + NADH in the cytosol. (2R,3S)-3-methylmalate:NAD+ oxidoreductase, encoded by 1005534.3.209.peg.
- 2-Oxobutanoate + Hydroxy ethyl Thiamin diphosphate ⇌ (S)-2-Aceto-2-hydroxybutanoate + Thiamine diphosphate in the cytosol. (S)-2-Aceto-2-hydroxybutanoate pyruvate-lyase (carboxylating) (EC 2.2.1.6), encoded by 1005534.3.213_6.peg or 1005534.3.214_7.peg or 1005534.3.4587_7.peg or 1005534.3.4588_6.peg or 1005534.3.4673_6.peg or 1005534.3.4674_7.peg. MetaNetX MNXR79679.
- (S)-2-Aceto-2-hydroxybutanoate ⇌ (R)-3-Hydroxy-3-methyl-2-oxopentanoate in the cytosol. (S)-2-Aceto-2-hydroxybutanoate isomerase (EC 1.1.1.86, 5.4.99.3), encoded by (WP_001301798.1 or ECEC4448_RS25435) or (WP_001301798.1 or ECEC4448_RS25435). MetaNetX MNXR76597.
- (R)-2,3-Dihydroxy-3-methylpentanoate + NADP+ ⇌ (R)-3-Hydroxy-3-methyl-2-oxopentanoate + H+ + NADPH in the cytosol. (R)-2,3-Dihydroxy-3-methylpentanoate:NADP+ oxidoreductase (EC 1.1.1.86), encoded by (WP_001301798.1 or ECEC4448_RS25435) or (WP_001301798.1 or ECEC4448_RS25435). MetaNetX MNXR83171.
- (S)-2-Aceto-2-hydroxybutanoate + H+ + NADPH ⇌ (R)-2,3-Dihydroxy-3-methylpentanoate + NADP+ in the cytosol. ketol-acid reductoisomerase (2-Acetolactate) (EC 1.1.1.86), encoded by 1005534.3.4679.peg.
- (R)-2,3-Dihydroxy-3-methylpentanoate → 3-methyl-2-oxopentanoate + H2O in the cytosol. Dihydroxy-acid dehydratase (2,3-dihydroxy-3-methylpentanoate) (EC 4.2.1.9), encoded by 1005534.3.4676.peg. MetaNetX MNXR79704.
- H+ + Pyruvate + Thiamine diphosphate → CO2 + Hydroxy ethyl Thiamin diphosphate in the cytosol. pyruvatethiamin diphosphate acetaldehydetransferase (EC 2.2.1.6), encoded by ((ECEC4448_RS25410 or WP_001301948.1 or ECEC4448_RS01145 or ECEC4448_RS24895) and (ECEC4448_RS01140 or ECEC4448_RS25405 or ECEC4448_RS24900)) or (WP_000003820.1 or ECEC4448_RS01325) or (WP_000751612.1 or WP_000168421.1). MetaNetX MNXR73600.
- (S)-2-Acetolactate + Thiamine diphosphate ⇌ Hydroxy ethyl Thiamin diphosphate + Pyruvate in the cytosol. 2-Acetolactate pyruvate-lyase (carboxylating) (EC 2.2.1.6), encoded by 1005534.3.213_6.peg or 1005534.3.214_7.peg or 1005534.3.4587_7.peg or 1005534.3.4588_6.peg or 1005534.3.4673_6.peg or 1005534.3.4674_7.peg. MetaNetX MNXR70454.
- H+ + 2 Pyruvate → (S)-2-Acetolactate + CO2 in the cytosol. acetolactate synthase (EC 2.2.1.6), encoded by WP_000751612.1 or WP_000168421.1. MetaNetX MNXR68259.
- (S)-2-Acetolactate ⇌ 2-Oxo-3-hydroxyisovalerate in the cytosol. (S)-2-Acetolactate isomerase (EC 5.4.99.3, 1.1.1.86), encoded by 1005534.3.4679.peg. MetaNetX MNXR74397.
- (R)-2,3-Dihydroxy-3-methylbutanoate + NADP+ ⇌ 2-Oxo-3-hydroxyisovalerate + H+ + NADPH in the cytosol. ketol-acid reductoisomerase (2,3-dihydroxy-3-methylbutanoate) (EC 1.1.1.86), encoded by 1005534.3.4679.peg. MetaNetX MNXR74267.
- (R)-2,3-Dihydroxy-3-methylbutanoate + NADP+ ⇌ (S)-2-Acetolactate + H+ + NADPH in the cytosol. ketol-acid reductoisomerase (2,3-dihydroxy-3-methylbutanoate) (EC 1.1.1.86), encoded by 1005534.3.4679.peg. MetaNetX MNXR69294.
- S-Acetyldihydrolipoamide + Thiamine diphosphate → Hydroxy ethyl Thiamin diphosphate + lipoamide in the cytosol. Lipoamide synthase (EC 1.2.4.1), encoded by WP_000003820.1 or ECEC4448_RS01325. MetaNetX MNXR79609.
- 3-Carboxy-2-hydroxy-4-methylpentanoate + NAD+ ⇌ 3-Carboxy-4-methyl-2-oxopentanoate + H+ + NADH in the cytosol. 3-isopropylmalate dehydrogenase (EC 1.1.1.85), encoded by 1005534.3.209.peg. MetaNetX MNXR3132.
- 3-Carboxy-4-methyl-2-oxopentanoate + H+ → 4-methyl-2-oxopentanoate + CO2 in the cytosol. 2-Oxo-4-methyl-3-carboxypentanoate decarboxylation (EC 1.1.1.85), no gene assigned. MetaNetX MNXR3962.
- 3-Carboxy-2-hydroxy-4-methylpentanoate ⇌ 2-Isopropylmaleate + H2O in the cytosol. 3-isopropylmalate dehydratase (EC 4.2.1.33), encoded by 1005534.3.207_16.peg or 1005534.3.208_15.peg. MetaNetX MNXR3134.
- 2-Isopropylmaleate + H2O ⇌ 3-Carboxy-3-hydroxy-4-methylpentanoate in the cytosol. 2-isopropylmalate hydratase (EC 4.2.1.33), encoded by 1005534.3.207_16.peg or 1005534.3.208_15.peg. MetaNetX MNXR3133.
- 2-methylacetoacetyl-CoA(4-) + CoA → Acetyl-CoA + Propanoyl-CoA in the cytosol. 2-Methylacetyl-CoA thiolase (EC 2.3.1.16), encoded by ECEC4448_RS25805 or ECEC4448_RS17165. MetaNetX MNXR342.
- H+ + (S)-methylmalonyl-CoA(5-) → CO2 + Propanoyl-CoA in the cytosol. Methylmalonyl Coenzyme A Decarboxylase (EC 4.1.1.9), encoded by ECEC4448_RS20570 or WP_000122080.1. MetaNetX MNXR74464.
- L-erythro-3-Methylmalyl-CoA ⇌ H2O + H+ + Mesaconyl-CoA in the cytosol. (2R,3S)-2-methylmalyl-CoA hydro-lyase (2-methylfumaryl-CoA-forming), encoded by ECEC4448_RS25810 or ECEC4448_RS17160.